A KEGG organism pathway
Organism: Vibrio sp. dhg (Prokaryotes > Bacteria > other Gammaproteobacteria > Vibrio)
Genes are placed on KEGG's reference pathway by orthology. The organism may not use every step.
Only part of this genome's gene assignments is listed here.

Reaction sequence 1
Step 1: Nitrate => Nitrite. Nitrite + Acceptor + H2O <=> Nitrate + Reduced acceptor (R00798, EC 1.7.99.-). Catalysed by nitrate reductase / nitrite oxidoreductase, alpha subunit: DBX26_24410; nitrate reductase / nitrite oxidoreductase, beta subunit: narH (DBX26_24415); nitrate reductase gamma subunit: narI (DBX26_24425); nitrate reductase (cytochrome): DBX26_19230; nitrate reductase (cytochrome), electron transfer subunit: DBX26_19235. Alternatively: Nitrate + Hydroquinone <=> Nitrite + Quinone + H2O (R09497, EC 1.7.5.1). Catalysed by nitrate reductase / nitrite oxidoreductase, alpha subunit: DBX26_24410; nitrate reductase / nitrite oxidoreductase, beta subunit: narH; nitrate reductase gamma subunit: narI. Alternatively: 2 Ferrocytochrome + Nitrate <=> 2 Ferricytochrome + Nitrite + H2O (R03071, EC 1.9.6.1). Catalysed by nitrate reductase (cytochrome): DBX26_19230.
Step 2: Nitrite => Ammonia. Ammonia + 3 NAD+ + 2 H2O <=> Nitrite + 3 NADH + 3 H+ (R00787, EC 1.7.1.15). Catalysed by nitrite reductase (NADH) large subunit: DBX26_16885, DBX26_17780; nitrite reductase (NADH) small subunit: nirD (DBX26_16880), nirD (DBX26_17785).

Further reactions
  Nitrogen => Ammonia. 16 ATP + Nitrogen + 8 Reduced ferredoxin + 8 H+ + 16 H2O <=> 16 Orthophosphate + 16 ADP + 8 Oxidized ferredoxin + 2 Ammonia + Hydrogen (R05185, EC 1.18.6.1). Catalysed by nitrogenase molybdenum-iron protein alpha chain: nifD (DBX26_17760); nitrogenase iron protein NifH: nifH (DBX26_17765); nitrogenase molybdenum-iron protein beta chain: nifK (DBX26_17755).
  Ammonia => L-Glutamine. ATP + L-Glutamate + Ammonia <=> ADP + Orthophosphate + L-Glutamine (R00253, EC 6.3.1.2). Catalysed by glutamine synthetase: glnA (DBX26_00355), DBX26_04655, DBX26_04660.
  L-Glutamate <=> Ammonia. L-Glutamate + NAD+ + H2O <=> 2-Oxoglutarate + Ammonia + NADH + H+ (R00243, EC 1.4.1.2). Catalysed by glutamate dehydrogenase: DBX26_07665.
  L-Glutamate <=> Ammonia. L-Glutamate + NADP+ + H2O <=> 2-Oxoglutarate + Ammonia + NADPH + H+ (R00248, EC 1.4.1.13). Catalysed by glutamate synthase (NADPH) large chain: DBX26_02240, DBX26_02250; glutamate synthase (NADPH) small chain: DBX26_02235, gltD (DBX26_02245).
  L-Glutamine => L-Glutamate. 2 L-Glutamate + NADP+ <=> L-Glutamine + 2-Oxoglutarate + NADPH + H+ (R00114, EC 1.4.1.13). Catalysed by glutamate synthase (NADPH) large chain: DBX26_02240, DBX26_02250; glutamate synthase (NADPH) small chain: DBX26_02235, gltD.
  CO2 => HCO3-. HCO3- + H+ <=> CO2 + H2O (R10092, EC 4.2.1.1). Catalysed by carbonic anhydrase: DBX26_12260; carbonic anhydrase: DBX26_22000.
  Hydroxylamine => Ammonia. Ammonia + NAD+ + H2O <=> Hydroxylamine + NADH + H+ (R00143, EC 1.7.99.1). Catalysed by hydroxylamine reductase: DBX26_05765.
  2-Nitropropane => Nitrite. Ethylnitronate + Oxygen + Reduced FMN <=> Acetaldehyde + Nitrite + FMN + H2O (R00025, EC 1.13.12.16). Catalysed by nitronate monooxygenase: DBX26_17985.
  Nitrile => Ammonia. Nitrile + 2 H2O <=> Carboxylate + Ammonia (R00540, EC 3.5.5.1). Catalysed by nitrilase: DBX26_06685, DBX26_18205.

Other genes on the map
  DBX26_17790: NarK family nitrate/nitrite MFS transporter [K02575]
  DBX26_24405: NarK family nitrate/nitrite MFS transporter [K02575]

The pathway described above: Nitrogen metabolism - Vibrio sp. dhg
KEGG pathway vid00910
Class: Metabolism > Energy metabolism

Modules complete in this genome
  Dissimilatory nitrate reduction, nitrate => ammonia (M00530)
  Nitrogen fixation, nitrogen => ammonia (M00175)
